One subsystem of AGORA2 Escherichia coli O104 H4 str 11 02318, a genome-scale metabolic model of Escherichia coli O104 H4 str 11 02318, version 2.01: 1159 reactions (part 2 of 5).

215. Glucuronate transport in via proton symport N-(4-Hydroxyphenyl)Propanamide Glucuronide (AM5 Glucuronide), periplasmatic
   N-(4-Hydroxyphenyl)Propanamide Glucuronide (AM5 Glucuronide) [periplasm] + H+ [periplasm] => N-(4-Hydroxyphenyl)Propanamide Glucuronide (AM5 Glucuronide) [cytosol] + H+ [cytosol]

216. beta-glucuronidase reaction product export N-(4-Hydroxyphenyl)Propanamide (AM5), periplasmatic
   N-(4-Hydroxyphenyl)Propanamide (AM5) [cytosol] => N-(4-Hydroxyphenyl)Propanamide (AM5) [periplasm]

217. N-(4-Hydroxyphenyl)Propanamide (AM5) diffusion extracellular to periplasm
   N-(4-Hydroxyphenyl)Propanamide (AM5) [extracellular space] <=> N-(4-Hydroxyphenyl)Propanamide (AM5) [periplasm]

218. Desmethylnoralfentanil Glucuronide (AM6 Glucuronide) diffusion extracellular to periplasm
   Desmethylnoralfentanil Glucuronide (AM6 Glucuronide) [extracellular space] <=> Desmethylnoralfentanil Glucuronide (AM6 Glucuronide) [periplasm]

219. Glucuronate transport in via proton symport Desmethylnoralfentanil Glucuronide (AM6 Glucuronide), periplasmatic
   Desmethylnoralfentanil Glucuronide (AM6 Glucuronide) [periplasm] + H+ [periplasm] => Desmethylnoralfentanil Glucuronide (AM6 Glucuronide) [cytosol] + H+ [cytosol]

220. beta-glucuronidase reaction product export Desmethylnoralfentanil (AM6), periplasmatic
   Desmethylnoralfentanil (AM6) [cytosol] => Desmethylnoralfentanil (AM6) [periplasm]

221. Desmethylnoralfentanil (AM6) diffusion extracellular to periplasm
   Desmethylnoralfentanil (AM6) [extracellular space] <=> Desmethylnoralfentanil (AM6) [periplasm]

222. Carboxylamiodarone Glucuronide (M19) diffusion extracellular to periplasm
   Carboxylamiodarone Glucuronide (M19) [extracellular space] <=> Carboxylamiodarone Glucuronide (M19) [periplasm]

223. Glucuronate transport in via proton symport Carboxylamiodarone Glucuronide (M19), periplasmatic
   Carboxylamiodarone Glucuronide (M19) [periplasm] + H+ [periplasm] => Carboxylamiodarone Glucuronide (M19) [cytosol] + H+ [cytosol]

224. beta-glucuronidase reaction product export Carboxylamiodarone (M12), periplasmatic
   Carboxylamiodarone (M12) [cytosol] => Carboxylamiodarone (M12) [periplasm]

225. Carboxylamiodarone (M12) diffusion extracellular to periplasm
   Carboxylamiodarone (M12) [extracellular space] <=> Carboxylamiodarone (M12) [periplasm]

226. Amiodarone Glucuronide (M16) diffusion extracellular to periplasm
   Amiodarone Glucuronide (M16) [extracellular space] <=> Amiodarone Glucuronide (M16) [periplasm]

227. Glucuronate transport in via proton symport Amiodarone Glucuronide (M16), periplasmatic
   Amiodarone Glucuronide (M16) [periplasm] + H+ [periplasm] => Amiodarone Glucuronide (M16) [cytosol] + H+ [cytosol]

228. beta-glucuronidase reaction product export Amiodarone, periplasmatic
   Amiodarone [cytosol] => Amiodarone [periplasm]

229. Amiodarone diffusion extracellular to periplasm
   Amiodarone [extracellular space] <=> Amiodarone [periplasm]

230. Amantadine M6 Glucuronide diffusion extracellular to periplasm
   Amantadine M6 Glucuronide [extracellular space] <=> Amantadine M6 Glucuronide [periplasm]

231. Glucuronate transport in via proton symport Amantadine M6 Glucuronide, periplasmatic
   Amantadine M6 Glucuronide [periplasm] + H+ [periplasm] => Amantadine M6 Glucuronide [cytosol] + H+ [cytosol]

232. beta-glucuronidase reaction product export Oxidation Product Of M3 M6, periplasmatic
   Oxidation Product Of M3 M6 [cytosol] => Oxidation Product Of M3 M6 [periplasm]

233. Oxidation Product Of M3 M6 diffusion extracellular to periplasm
   Oxidation Product Of M3 M6 [extracellular space] <=> Oxidation Product Of M3 M6 [periplasm]

234. 4-Aminobenzoylglycine Glucuronide diffusion extracellular to periplasm
   4-Aminobenzoylglycine Glucuronide [extracellular space] <=> 4-Aminobenzoylglycine Glucuronide [periplasm]

235. Glucuronate transport in via proton symport 4-Aminobenzoylglycine Glucuronide, periplasmatic
   4-Aminobenzoylglycine Glucuronide [periplasm] + H+ [periplasm] => 4-Aminobenzoylglycine Glucuronide [cytosol] + H+ [cytosol]

236. beta-glucuronidase reaction product export 4-Aminobenzoylglycine, periplasmatic
   4-Aminobenzoylglycine [cytosol] => 4-Aminobenzoylglycine [periplasm]

237. 4-Aminobenzoylglycine diffusion extracellular to periplasm
   4-Aminobenzoylglycine [extracellular space] <=> 4-Aminobenzoylglycine [periplasm]

238. 7-Amino Nitrozepam diffusion extracellular to periplasm
   7-Amino Nitrozepam [extracellular space] <=> 7-Amino Nitrozepam [periplasm]

239. L-arabinose diffusion extracellular to periplasm
   L-arabinose [extracellular space] <=> L-arabinose [periplasm]

240. L-arabinose transport via ABC system, periplasmatic, EC 3.6.3.17
   L-arabinose [periplasm] + ATP [cytosol] + H2O [cytosol] => ADP [cytosol] + L-arabinose [cytosol] + H+ [cytosol] + phosphate [cytosol]

241. L-arabinose transport via proton symport, periplasmatic
   L-arabinose [periplasm] + H+ [periplasm] <=> L-arabinose [cytosol] + H+ [cytosol]

242. Arbutin diffusion extracellular to periplasm
   Arbutin [extracellular space] <=> Arbutin [periplasm]

243. arbutin transport via PEP:Pyr PTS, periplasmatic
   Arbutin [periplasm] + Phosphoenolpyruvate [cytosol] => Arbutin 6-phosphate [cytosol] + Pyruvate [cytosol]

244. L-arginine diffusion extracellular to periplasm
   L-arginine [extracellular space] <=> L-arginine [periplasm]

245. Y+Lat2 Utilized Transport, periplasmatic
   L-arginine [periplasm] + Ornithine [cytosol] <=> L-arginine [cytosol] + Ornithine [periplasm]

246. ornithine transport via ABC system, periplasmatic, EC 3.6.3.21
   ATP [cytosol] + H2O [cytosol] + Ornithine [periplasm] => ADP [cytosol] + H+ [cytosol] + Ornithine [cytosol] + phosphate [cytosol]

247. putrescine/ornithine antiporter, periplasmatic
   Ornithine [cytosol] + Putrescine [periplasm] <=> Ornithine [periplasm] + Putrescine [cytosol]

248. Ornithine diffusion extracellular to periplasm
   Ornithine [extracellular space] <=> Ornithine [periplasm]

249. putrescine excretion (cytosol to extracellular), periplasmatic
   Putrescine [cytosol] => Putrescine [periplasm]

250. Putrescine-ABC transport, periplasmatic, EC 3.6.3.31
   ATP [cytosol] + H2O [cytosol] + Putrescine [periplasm] => ADP [cytosol] + H+ [cytosol] + phosphate [cytosol] + Putrescine [cytosol]

251. putrescine transport in via proton symport, periplasmatic
   H+ [periplasm] + Putrescine [periplasm] => H+ [cytosol] + Putrescine [cytosol]

252. Putrescine diffusion extracellular to periplasm
   Putrescine [extracellular space] <=> Putrescine [periplasm]

253. L-asparagine diffusion extracellular to periplasm
   L-asparagine [extracellular space] <=> L-asparagine [periplasm]

254. L-asparagine reversible transport via proton symport, periplasmatic
   L-asparagine [periplasm] + H+ [periplasm] <=> L-asparagine [cytosol] + H+ [cytosol]

255. arsenite diffusion extracellular to periplasm
   arsenite [extracellular space] <=> arsenite [periplasm]

256. arsenite transport via diffusion, periplasmatic
   arsenite [periplasm] <=> arsenite [cytosol]

257. arsenate diffusion extracellular to periplasm
   arsenate [extracellular space] <=> arsenate [periplasm]

258. Arsenate transport via permease, periplasmatic
   arsenate [periplasm] <=> arsenate [cytosol]

259. L-aspartate diffusion extracellular to periplasm
   L-aspartate [extracellular space] <=> L-aspartate [periplasm]

260. L-aspartate transport via ABC system, periplasmatic, EC 3.6.3.21
   L-aspartate [periplasm] + ATP [cytosol] + H2O [cytosol] => ADP [cytosol] + L-aspartate [cytosol] + H+ [cytosol] + phosphate [cytosol]

261. Aspartate transport via proton symport (2 H) irreversible, periplasmatic
   L-aspartate [periplasm] + 2 H+ [periplasm] => L-aspartate [cytosol] + 2 H+ [cytosol]

262. L-asparate transport via proton symport (3 H), periplasmatic
   L-aspartate [periplasm] + 3 H+ [periplasm] => L-aspartate [cytosol] + 3 H+ [cytosol]

263. beta-glucuronidase reaction product export atorvastatin-acid, periplasmatic
   atorvastatin-acid [cytosol] => atorvastatin-acid [periplasm]

264. atorvastatin-acid diffusion extracellular to periplasm
   atorvastatin-acid [extracellular space] <=> atorvastatin-acid [periplasm]

265. atorvastatin-acyl-glucuronide / G2 diffusion extracellular to periplasm
   atorvastatin-acyl-glucuronide / G2 [extracellular space] <=> atorvastatin-acyl-glucuronide / G2 [periplasm]

266. Glucuronate transport in via proton symport atorvastatin-acyl-glucuronide / G2, periplasmatic
   atorvastatin-acyl-glucuronide / G2 [periplasm] + H+ [periplasm] => atorvastatin-acyl-glucuronide / G2 [cytosol] + H+ [cytosol]

267. atorvastatin-ether-glucuronide -G1 diffusion extracellular to periplasm
   atorvastatin-ether-glucuronide -G1 [extracellular space] <=> atorvastatin-ether-glucuronide -G1 [periplasm]

268. Glucuronate transport in via proton symport atorvastatin-ether-glucuronide -G1, periplasmatic
   atorvastatin-ether-glucuronide -G1 [periplasm] + H+ [periplasm] => atorvastatin-ether-glucuronide -G1 [cytosol] + H+ [cytosol]

269. atorvastatin-lactone-ether-glucuronide / G3 diffusion extracellular to periplasm
   atorvastatin-lactone-ether-glucuronide / G3 [extracellular space] <=> atorvastatin-lactone-ether-glucuronide / G3 [periplasm]

270. Glucuronate transport in via proton symport atorvastatin-lactone-ether-glucuronide / G3, periplasmatic
   atorvastatin-lactone-ether-glucuronide / G3 [periplasm] + H+ [periplasm] => atorvastatin-lactone-ether-glucuronide / G3 [cytosol] + H+ [cytosol]

271. beta-glucuronidase reaction product export atorvastatin-lactone, periplasmatic
   atorvastatin-lactone [cytosol] => atorvastatin-lactone [periplasm]

272. atorvastatin-lactone diffusion extracellular to periplasm
   atorvastatin-lactone [extracellular space] <=> atorvastatin-lactone [periplasm]

273. Bis-(P-Hydroxy-Phenyl)-Pyridyl-2-Methane Glucuronide diffusion extracellular to periplasm
   Bis-(P-Hydroxy-Phenyl)-Pyridyl-2-Methane Glucuronide [extracellular space] <=> Bis-(P-Hydroxy-Phenyl)-Pyridyl-2-Methane Glucuronide [periplasm]

274. Glucuronate transport in via proton symport Bis-(P-Hydroxy-Phenyl)-Pyridyl-2-Methane Glucuronide, periplasmatic
   Bis-(P-Hydroxy-Phenyl)-Pyridyl-2-Methane Glucuronide [periplasm] + H+ [periplasm] => Bis-(P-Hydroxy-Phenyl)-Pyridyl-2-Methane Glucuronide [cytosol] + H+ [cytosol]

275. beta-glucuronidase reaction product export (Bis-(P-Hydroxyphenyl)-Pyridyl-2-Methane, periplasmatic
   (Bis-(P-Hydroxyphenyl)-Pyridyl-2-Methane [cytosol] => (Bis-(P-Hydroxyphenyl)-Pyridyl-2-Methane [periplasm]

276. (Bis-(P-Hydroxyphenyl)-Pyridyl-2-Methane diffusion extracellular to periplasm
   (Bis-(P-Hydroxyphenyl)-Pyridyl-2-Methane [extracellular space] <=> (Bis-(P-Hydroxyphenyl)-Pyridyl-2-Methane [periplasm]

277. beta-glucuronidase reaction product export BILR 355, periplasmatic
   BILR 355 [cytosol] => BILR 355 [periplasm]

278. BILR 355 diffusion extracellular to periplasm
   BILR 355 [extracellular space] <=> BILR 355 [periplasm]

279. BILR M10 diffusion extracellular to periplasm
   BILR M10 [extracellular space] <=> BILR M10 [periplasm]

280. Glucuronate transport in via proton symport BILR M10, periplasmatic
   BILR M10 [periplasm] + H+ [periplasm] => BILR M10 [cytosol] + H+ [cytosol]

281. BILR M12 diffusion extracellular to periplasm
   BILR M12 [extracellular space] <=> BILR M12 [periplasm]

282. Glucuronate transport in via proton symport BILR M12, periplasmatic
   BILR M12 [periplasm] + H+ [periplasm] => BILR M12 [cytosol] + H+ [cytosol]

283. beta-glucuronidase reaction product export BILR M14, periplasmatic
   BILR M14 [cytosol] => BILR M14 [periplasm]

284. BILR M14 diffusion extracellular to periplasm
   BILR M14 [extracellular space] <=> BILR M14 [periplasm]

285. BILR M15 diffusion extracellular to periplasm
   BILR M15 [extracellular space] <=> BILR M15 [periplasm]

286. Glucuronate transport in via proton symport BILR M15, periplasmatic
   BILR M15 [periplasm] + H+ [periplasm] => BILR M15 [cytosol] + H+ [cytosol]

287. BILR M16 diffusion extracellular to periplasm
   BILR M16 [extracellular space] <=> BILR M16 [periplasm]

288. Glucuronate transport in via proton symport BILR M16, periplasmatic
   BILR M16 [periplasm] + H+ [periplasm] => BILR M16 [cytosol] + H+ [cytosol]

289. beta-glucuronidase reaction product export BILR M7, periplasmatic
   BILR M7 [cytosol] => BILR M7 [periplasm]

290. BILR M7 diffusion extracellular to periplasm
   BILR M7 [extracellular space] <=> BILR M7 [periplasm]

291. Bosentan Glucuronide diffusion extracellular to periplasm
   Bosentan Glucuronide [extracellular space] <=> Bosentan Glucuronide [periplasm]

292. Glucuronate transport in via proton symport Bosentan Glucuronide, periplasmatic
   Bosentan Glucuronide [periplasm] + H+ [periplasm] => Bosentan Glucuronide [cytosol] + H+ [cytosol]

293. beta-glucuronidase reaction product export Bosentan, periplasmatic
   Bosentan [cytosol] => Bosentan [periplasm]

294. Bosentan diffusion extracellular to periplasm
   Bosentan [extracellular space] <=> Bosentan [periplasm]

295. Biotin diffusion extracellular to periplasm
   Biotin [extracellular space] <=> Biotin [periplasm]

296. Biotin uptake via permease (reversible), periplasmatic
   Biotin [periplasm] <=> Biotin [cytosol]

297. butanesulfonate diffusion extracellular to periplasm
   butanesulfonate [extracellular space] <=> butanesulfonate [periplasm]

298. butanesulfonate transport via ABC system, periplasmatic
   ATP [cytosol] + butanesulfonate [periplasm] + H2O [cytosol] => ADP [cytosol] + butanesulfonate [cytosol] + H+ [cytosol] + phosphate [cytosol]

299. Benzamide transport via proton symport, periplasm
   Benzamide [periplasm] + H+ [periplasm] <=> Benzamide [cytosol] + H+ [cytosol]

300. Benzoic Acid Glucuronide diffusion extracellular to periplasm
   Benzoic Acid Glucuronide [extracellular space] <=> Benzoic Acid Glucuronide [periplasm]

301. Glucuronate transport in via proton symport Benzoic Acid Glucuronide, periplasmatic
   Benzoic Acid Glucuronide [periplasm] + H+ [periplasm] => Benzoic Acid Glucuronide [cytosol] + H+ [cytosol]

302. beta-glucuronidase reaction product export Benzoate, periplasmatic
   benzoate [cytosol] => benzoate [periplasm]

303. benzoate diffusion extracellular to periplasm
   benzoate [extracellular space] <=> benzoate [periplasm]

304. chenodeoxycholate diffusion extracellular to periplasm
   chenodeoxycholate [extracellular space] <=> chenodeoxycholate [periplasm]

305. Bile acid transport, chenodeoxycholate, periplasmatic
   chenodeoxycholate [periplasm] + H+ [periplasm] <=> chenodeoxycholate [cytosol] + H+ [cytosol]

306. calcium(2+) diffusion extracellular to periplasm, EC 3.6.3.8
   calcium(2+) [extracellular space] <=> calcium(2+) [periplasm]

307. Calcium transport via proton antiport, irreversible, periplasmatic
   calcium(2+) [periplasm] + H+ [cytosol] => calcium(2+) [cytosol] + H+ [periplasm]

308. S-carboxy ibuprofen glucuronide diffusion extracellular to periplasm
   S-carboxy ibuprofen glucuronide [extracellular space] <=> S-carboxy ibuprofen glucuronide [periplasm]

309. Glucuronate transport in via proton symport (in),S-carboxy ibuprofen glucuronide, periplasmatic
   S-carboxy ibuprofen glucuronide [periplasm] + H+ [periplasm] => S-carboxy ibuprofen glucuronide [cytosol] + H+ [cytosol]

310. beta-glucuronidase reaction product export,S-carboxy ibuprofen, periplasmatic
   S-carboxy ibuprofen [cytosol] => S-carboxy ibuprofen [periplasm]

311. S-carboxy ibuprofen diffusion extracellular to periplasm
   S-carboxy ibuprofen [extracellular space] <=> S-carboxy ibuprofen [periplasm]

312. Cob(I)alamin diffusion extracellular to periplasm
   Cob(I)alamin [extracellular space] <=> Cob(I)alamin [periplasm]

313. Cob(1)alamin transport via ABC system, periplasmatic, EC 3.6.3.33
   ATP [cytosol] + Cob(I)alamin [periplasm] + H2O [cytosol] => ADP [cytosol] + Cob(I)alamin [cytosol] + H+ [cytosol] + phosphate [cytosol]

314. Cobalamin secretion, periplasmatic
   Cob(I)alamin [cytosol] => Cob(I)alamin [periplasm]

315. Cob(II)alamin diffusion extracellular to periplasm
   Cob(II)alamin [extracellular space] <=> Cob(II)alamin [periplasm]

316. Cob(II)alamin transport via ABC system, periplasmatic
   ATP [cytosol] + Cob(II)alamin [periplasm] + H2O [cytosol] => ADP [cytosol] + Cob(II)alamin [cytosol] + H+ [cytosol] + phosphate [cytosol]

317. Carbamazepine Glucuronide diffusion extracellular to periplasm
   Carbamazepine Glucuronide [extracellular space] <=> Carbamazepine Glucuronide [periplasm]

318. Glucuronate transport in via proton symport Carbamazepine Glucuronide, periplasmatic
   Carbamazepine Glucuronide [periplasm] + H+ [periplasm] => Carbamazepine Glucuronide [cytosol] + H+ [cytosol]

319. beta-glucuronidase reaction product export Carbamazepine, periplasmatic
   Carbamazepine [cytosol] => Carbamazepine [periplasm]

320. Carbamazepine diffusion extracellular to periplasm
   Carbamazepine [extracellular space] <=> Carbamazepine [periplasm]

321. cadmium transport out via ABC system, periplasmatic
   ATP [cytosol] + Cadmium [cytosol] + H2O [cytosol] => ADP [cytosol] + Cadmium [periplasm] + H+ [cytosol] + phosphate [cytosol]

322. Cadmium diffusion extracellular to periplasm
   Cadmium [extracellular space] <=> Cadmium [periplasm]

323. CD6168 Glucuronide diffusion extracellular to periplasm
   CD6168 Glucuronide [extracellular space] <=> CD6168 Glucuronide [periplasm]

324. Glucuronate transport in via proton symport CD6168 Glucuronide, periplasmatic
   CD6168 Glucuronide [periplasm] + H+ [periplasm] => CD6168 Glucuronide [cytosol] + H+ [cytosol]

325. beta-glucuronidase reaction product export CD6168, periplasmatic
   CD6168 [cytosol] => CD6168 [periplasm]

326. CD6168 diffusion extracellular to periplasm
   CD6168 [extracellular space] <=> CD6168 [periplasm]

327. cellobiose diffusion extracellular to periplasm
   cellobiose [extracellular space] <=> cellobiose [periplasm]

328. cellobiose transport via PEPPyr PTS, periplasmatic
   cellobiose [periplasm] + Phosphoenolpyruvate [cytosol] => 6-Phospho-beta-D-glucosyl-(1,4)-D-glucose [cytosol] + Pyruvate [cytosol]

329. L-cysteinylglycine diffusion extracellular to periplasm
   L-cysteinylglycine [extracellular space] <=> L-cysteinylglycine [periplasm]

330. L-cysteinylglycine transport via ABC system, periplasmatic
   ATP [cytosol] + L-cysteinylglycine [periplasm] + H2O [cytosol] => ADP [cytosol] + L-cysteinylglycine [cytosol] + H+ [cytosol] + phosphate [cytosol]

331. Chloramphenicol 3-Glucuronide diffusion extracellular to periplasm
   Chloramphenicol 3-Glucuronide [extracellular space] <=> Chloramphenicol 3-Glucuronide [periplasm]

332. Glucuronate transport in via proton symport Chloramphenicol 3-Glucuronide, periplasmatic
   Chloramphenicol 3-Glucuronide [periplasm] + H+ [periplasm] => Chloramphenicol 3-Glucuronide [cytosol] + H+ [cytosol]

333. beta-glucuronidase reaction product export Chloramphenicol, periplasmatic
   Chloramphenicol [cytosol] => Chloramphenicol [periplasm]

334. Chloramphenicol diffusion extracellular to periplasm
   Chloramphenicol [extracellular space] <=> Chloramphenicol [periplasm]

335. Cholate diffusion extracellular to periplasm
   Cholate [extracellular space] <=> Cholate [periplasm]

336. Bile acid transport, cholate, periplasmatic
   Cholate [periplasm] + H+ [periplasm] <=> Cholate [cytosol] + H+ [cytosol]

337. Choline diffusion extracellular to periplasm
   Choline [extracellular space] <=> Choline [periplasm]

338. choline transport via proton symport, reversible, periplasmatic
   Choline [periplasm] + H+ [periplasm] <=> Choline [cytosol] + H+ [cytosol]

339. Citrate diffusion extracellular to periplasm
   Citrate [extracellular space] <=> Citrate [periplasm]

340. Citrate transport via succinate antiport, periplasmatic
   Citrate [periplasm] + Succinate [cytosol] <=> Citrate [cytosol] + Succinate [periplasm]

341. succinate transport via proton symport (2 H), periplasmatic
   2 H+ [periplasm] + Succinate [periplasm] => 2 H+ [cytosol] + Succinate [cytosol]

342. Succinate transport via diffusion, periplasmatic
   Succinate [cytosol] <=> Succinate [periplasm]

343. Succintate transport via proton symport (3 H), periplasmatic
   3 H+ [periplasm] + Succinate [periplasm] => 3 H+ [cytosol] + Succinate [cytosol]

344. Succinate diffusion extracellular to periplasm
   Succinate [extracellular space] <=> Succinate [periplasm]

345. iron (III) dicitrate transport via ABC system, periplasmatic
   ATP [cytosol] + 2 Citrate [periplasm] + Fe3+ [periplasm] + H2O [cytosol] => ADP [cytosol] + 2 Citrate [cytosol] + Fe3+ [cytosol] + H+ [cytosol] + phosphate [cytosol]

346. Carboxycelecoxib Glucuronide diffusion extracellular to periplasm
   Carboxycelecoxib Glucuronide [extracellular space] <=> Carboxycelecoxib Glucuronide [periplasm]

347. Glucuronate transport in via proton symport Carboxycelecoxib Glucuronide, periplasmatic
   Carboxycelecoxib Glucuronide [periplasm] + H+ [periplasm] => Carboxycelecoxib Glucuronide [cytosol] + H+ [cytosol]

348. beta-glucuronidase reaction product export Carboxycelecoxib, periplasmatic
   Carboxycelecoxib [cytosol] => Carboxycelecoxib [periplasm]

349. Carboxycelecoxib diffusion extracellular to periplasm
   Carboxycelecoxib [extracellular space] <=> Carboxycelecoxib [periplasm]

350. Celecoxib Glucuronide diffusion extracellular to periplasm
   Celecoxib Glucuronide [extracellular space] <=> Celecoxib Glucuronide [periplasm]

351. Glucuronate transport in via proton symport Celecoxib Glucuronide, periplasmatic
   Celecoxib Glucuronide [periplasm] + H+ [periplasm] => Celecoxib Glucuronide [cytosol] + H+ [cytosol]

352. beta-glucuronidase reaction product export Celecoxib, periplasmatic
   Celecoxib [cytosol] => Celecoxib [periplasm]

353. Celecoxib diffusion extracellular to periplasm
   Celecoxib [extracellular space] <=> Celecoxib [periplasm]

354. beta-glucuronidase reaction product export Clopidogrel Carboxylic Acid, periplasmatic
   Clopidogrel Carboxylic Acid [cytosol] => Clopidogrel Carboxylic Acid [periplasm]

355. Clopidogrel Carboxylic Acid diffusion extracellular to periplasm
   Clopidogrel Carboxylic Acid [extracellular space] <=> Clopidogrel Carboxylic Acid [periplasm]

356. Clopidogrel Acyl-Beta-D-Glucuronide diffusion extracellular to periplasm
   Clopidogrel Acyl-Beta-D-Glucuronide [extracellular space] <=> Clopidogrel Acyl-Beta-D-Glucuronide [periplasm]

357. Glucuronate transport in via proton symport Clopidogrel Acyl-Beta-D-Glucuronide, periplasmatic
   Clopidogrel Acyl-Beta-D-Glucuronide [periplasm] + H+ [periplasm] => Clopidogrel Acyl-Beta-D-Glucuronide [cytosol] + H+ [cytosol]

358. Chloride diffusion extracellular to periplasm
   Chloride [extracellular space] <=> Chloride [periplasm]

359. Major Facilitator(MFS) TCDB:2.A.1.14.6, periplasmatic
   Chloride [periplasm] <=> Chloride [cytosol]

360. carbon dioxide diffusion extracellular to periplasm
   CO2 [extracellular space] <=> CO2 [periplasm]

361. CO2 Transporter via Diffusion, periplasmatic
   CO2 [periplasm] <=> CO2 [cytosol]

362. Co2+ diffusion extracellular to periplasm
   Co2+ [extracellular space] <=> Co2+ [periplasm]

363. cobalt transport in/out via permease (no H+), periplasmatic
   Co2+ [cytosol] <=> Co2+ [periplasm]

364. L-Carnitine diffusion extracellular to periplasm
   L-Carnitine [extracellular space] <=> L-Carnitine [periplasm]

365. Carnitine/butyrobetaine antiporter, periplasmatic
   L-Carnitine [periplasm] + gamma-butyrobetaine [cytosol] <=> L-Carnitine [cytosol] + gamma-butyrobetaine [periplasm]

366. gamma-butyrobetaine diffusion extracellular to periplasm
   gamma-butyrobetaine [extracellular space] <=> gamma-butyrobetaine [periplasm]

367. beta-glucuronidase reaction product export cerivastatin-M1, periplasmatic
   cerivastatin-M1 [cytosol] => cerivastatin-M1 [periplasm]

368. cerivastatin-M1 diffusion extracellular to periplasm
   cerivastatin-M1 [extracellular space] <=> cerivastatin-M1 [periplasm]

369. beta-glucuronidase reaction product export cerivastatin-M23, periplasmatic
   cerivastatin-M23 [cytosol] => cerivastatin-M23 [periplasm]

370. cerivastatin-M23 diffusion extracellular to periplasm
   cerivastatin-M23 [extracellular space] <=> cerivastatin-M23 [periplasm]

371. cytosine diffusion extracellular to periplasm
   cytosine [extracellular space] <=> cytosine [periplasm]

372. cytosine transport in via proton symport, periplasmatic
   cytosine [periplasm] + H+ [periplasm] => cytosine [cytosol] + H+ [cytosol]

373. crotonobetaine diffusion extracellular to periplasm
   crotonobetaine [extracellular space] <=> crotonobetaine [periplasm]

374. Crotonobetaine transport, periplasmatic
   crotonobetaine [cytosol] => crotonobetaine [periplasm]

375. Cu2+ diffusion extracellular to periplasm
   Cu2+ [extracellular space] <=> Cu2+ [periplasm]

376. Copper transport via ABC system, periplasmatic
   ATP [cytosol] + Cu2+ [periplasm] + H2O [cytosol] => ADP [cytosol] + Cu2+ [cytosol] + H+ [cytosol] + phosphate [cytosol]

377. Copper export via ATPase, periplasmatic
   ATP [cytosol] + Cu2+ [cytosol] + H2O [cytosol] => ADP [cytosol] + Cu2+ [periplasm] + H+ [cytosol] + phosphate [cytosol]

378. cerivastatin-M1-glucuronide diffusion extracellular to periplasm
   cerivastatin-M1-glucuronide [extracellular space] <=> cerivastatin-M1-glucuronide [periplasm]

379. Glucuronate transport in via proton symport cerivastatin-M1-glucuronide, periplasmatic
   cerivastatin-M1-glucuronide [periplasm] + H+ [periplasm] => cerivastatin-M1-glucuronide [cytosol] + H+ [cytosol]

380. cerivastatin-M23-glucuronide diffusion extracellular to periplasm
   cerivastatin-M23-glucuronide [extracellular space] <=> cerivastatin-M23-glucuronide [periplasm]

381. Glucuronate transport in via proton symport cerivastatin-M23-glucuronide, periplasmatic
   cerivastatin-M23-glucuronide [periplasm] + H+ [periplasm] => cerivastatin-M23-glucuronide [cytosol] + H+ [cytosol]

382. Cyanate diffusion extracellular to periplasm
   Cyanate [extracellular space] <=> Cyanate [periplasm]

383. Cyanate transport via proton symport, periplasmatic
   Cyanate [periplasm] + H+ [periplasm] => Cyanate [cytosol] + H+ [cytosol]

384. Cytidine diffusion extracellular to periplasm
   Cytidine [extracellular space] <=> Cytidine [periplasm]

385. cytidine transport in via proton symport, periplasmatic
   Cytidine [periplasm] + H+ [periplasm] => Cytidine [cytosol] + H+ [cytosol]

386. Cytidine Transport in via Sodium Symport, periplasmatic
   Cytidine [periplasm] + Sodium [periplasm] => Cytidine [cytosol] + Sodium [cytosol]

387. Clonazepam diffusion extracellular to periplasm
   Clonazepam [extracellular space] <=> Clonazepam [periplasm]

388. Deaminated Amiodarone Glucuronide (M14) diffusion extracellular to periplasm
   Deaminated Amiodarone Glucuronide (M14) [extracellular space] <=> Deaminated Amiodarone Glucuronide (M14) [periplasm]

389. Glucuronate transport in via proton symport Deaminated Amiodarone Glucuronide (M14), periplasmatic
   Deaminated Amiodarone Glucuronide (M14) [periplasm] + H+ [periplasm] => Deaminated Amiodarone Glucuronide (M14) [cytosol] + H+ [cytosol]

390. beta-glucuronidase reaction product export Deaminated Amiodarone (M5), periplasmatic
   Deaminated Amiodarone (M5) [cytosol] => Deaminated Amiodarone (M5) [periplasm]

391. Deaminated Amiodarone (M5) diffusion extracellular to periplasm
   Deaminated Amiodarone (M5) [extracellular space] <=> Deaminated Amiodarone (M5) [periplasm]

392. 2-deoxyadenosine diffusion extracellular to periplasm
   2-deoxyadenosine [extracellular space] <=> 2-deoxyadenosine [periplasm]

393. deoxyadenosine transport in via proton symport reversible, periplasmatic
   2-deoxyadenosine [periplasm] + H+ [periplasm] <=> 2-deoxyadenosine [cytosol] + H+ [cytosol]

394. Diclofenac Acyl Glucuronide diffusion extracellular to periplasm
   Diclofenac Acyl Glucuronide [extracellular space] <=> Diclofenac Acyl Glucuronide [periplasm]

395. Glucuronate transport in via proton symport Diclofenac Acyl Glucuronide, periplasmatic
   Diclofenac Acyl Glucuronide [periplasm] + H+ [periplasm] => Diclofenac Acyl Glucuronide [cytosol] + H+ [cytosol]

396. beta-glucuronidase reaction product export Diclofenac, periplasmatic
   Diclofenac [cytosol] => Diclofenac [periplasm]

397. Diclofenac diffusion extracellular to periplasm
   Diclofenac [extracellular space] <=> Diclofenac [periplasm]

398. deoxycholic acid diffusion extracellular to periplasm
   deoxycholic acid [extracellular space] <=> deoxycholic acid [periplasm]

399. Deoxycytidine diffusion extracellular to periplasm
   Deoxycytidine [extracellular space] <=> Deoxycytidine [periplasm]

400. deoxycytidine transport in via proton symport reversible, periplasmatic
   Deoxycytidine [periplasm] + H+ [periplasm] <=> Deoxycytidine [cytosol] + H+ [cytosol]

401. Di-N-Desethylamiodarone Glucuronide Conjugate (DDEA_Glc)  diffusion extracellular to periplasm
   Di-N-Desethylamiodarone Glucuronide Conjugate (DDEA_Glc) [extracellular space] <=> Di-N-Desethylamiodarone Glucuronide Conjugate (DDEA_Glc) [periplasm]

402. Glucuronate transport in via proton symport Di-N-Desethylamiodarone Glucuronide Conjugate (DDEA_Glc), periplasmatic
   Di-N-Desethylamiodarone Glucuronide Conjugate (DDEA_Glc) [periplasm] + H+ [periplasm] => Di-N-Desethylamiodarone Glucuronide Conjugate (DDEA_Glc) [cytosol] + H+ [cytosol]

403. beta-glucuronidase reaction product export Di-N-Desethylamiodarone (DDEA), periplasmatic
   Di-N-Desethylamiodarone (DDEA) [cytosol] => Di-N-Desethylamiodarone (DDEA) [periplasm]

404. Di-N-Desethylamiodarone (DDEA)  diffusion extracellular to periplasm
   Di-N-Desethylamiodarone (DDEA) [extracellular space] <=> Di-N-Desethylamiodarone (DDEA) [periplasm]

405. Desmethylastemozole Glucuronide diffusion extracellular to periplasm
   Desmethylastemozole Glucuronide [extracellular space] <=> Desmethylastemozole Glucuronide [periplasm]

406. Glucuronate transport in via proton symport Desmethylastemozole Glucuronide, periplasmatic
   Desmethylastemozole Glucuronide [periplasm] + H+ [periplasm] => Desmethylastemozole Glucuronide [cytosol] + H+ [cytosol]

407. beta-glucuronidase reaction product export Desmethylastemizole, periplasmatic
   Desmethylastemizole [cytosol] => Desmethylastemizole [periplasm]

408. Desmethylastemizole diffusion extracellular to periplasm
   Desmethylastemizole [extracellular space] <=> Desmethylastemizole [periplasm]

409. Gemcitabine diffusion extracellular to periplasm
   Gemcitabine [extracellular space] <=> Gemcitabine [periplasm]

410. Cytidine Deaminase (Gemcitabine), periplasmatic
   Gemcitabine + H2O + H+ => 2,2-Difluorodeoxyuridine + Ammonium  (periplasm)

411. 2,2-Difluorodeoxyuridine diffusion extracellular to periplasm
   2,2-Difluorodeoxyuridine [extracellular space] <=> 2,2-Difluorodeoxyuridine [periplasm]

412. glycochenodeoxycholate diffusion extracellular to periplasm
   glycochenodeoxycholate [extracellular space] <=> glycochenodeoxycholate [periplasm]

413. Deoxyguanosine diffusion extracellular to periplasm
   Deoxyguanosine [extracellular space] <=> Deoxyguanosine [periplasm]

414. deoxyguanosine transport in via proton symport, periplasmatic
   Deoxyguanosine [periplasm] + H+ [periplasm] => Deoxyguanosine [cytosol] + H+ [cytosol]

415. 5,6-Dihydro-5-fluorouracil diffusion extracellular to periplasm
   5,6-Dihydro-5-fluorouracil [extracellular space] <=> 5,6-Dihydro-5-fluorouracil [periplasm]

416. 5,6-Dihydro 5-Fluoro Uracil Transport via Faciliated Diffusion, periplasmatic
   5,6-Dihydro-5-fluorouracil [periplasm] <=> 5,6-Dihydro-5-fluorouracil [cytosol]

417. 2,3-dihydroxicinnamic acid diffusion extracellular to periplasm
   2,3-dihydroxicinnamic acid [extracellular space] <=> 2,3-dihydroxicinnamic acid [periplasm]

418. 2,3-dihydroxicinnamic acid transport in via proton symport reversible, periplasmatic
   2,3-dihydroxicinnamic acid [periplasm] + H+ [periplasm] <=> 2,3-dihydroxicinnamic acid [cytosol] + H+ [cytosol]

419. 3-(2,3-Dihydroxyphenyl)propanoate diffusion extracellular to periplasm
   3-(2,3-Dihydroxyphenyl)propanoate [extracellular space] <=> 3-(2,3-Dihydroxyphenyl)propanoate [periplasm]

420. 3-(2,3-Dihydroxyphenyl)propanoate transport in via proton symport reversible, periplasmatic
   3-(2,3-Dihydroxyphenyl)propanoate [periplasm] + H+ [periplasm] <=> 3-(2,3-Dihydroxyphenyl)propanoate [cytosol] + H+ [cytosol]

421. Digoxin 16-Glucuronide diffusion extracellular to periplasm
   Digoxin 16-Glucuronide [extracellular space] <=> Digoxin 16-Glucuronide [periplasm]

422. Glucuronate transport in via proton symport Digoxin 16-Glucuronide, periplasmatic
   Digoxin 16-Glucuronide [periplasm] + H+ [periplasm] => Digoxin 16-Glucuronide [cytosol] + H+ [cytosol]

423. beta-glucuronidase reaction product export Digoxin, periplasmatic
   Digoxin [cytosol] => Digoxin [periplasm]

424. Digoxin diffusion extracellular to periplasm
   Digoxin [extracellular space] <=> Digoxin [periplasm]

425. Deoxyinosine diffusion extracellular to periplasm
   Deoxyinosine [extracellular space] <=> Deoxyinosine [periplasm]

426. deoxyinosine transport in via proton symport, periplasmatic
   Deoxyinosine [periplasm] + H+ [periplasm] => Deoxyinosine [cytosol] + H+ [cytosol]

427. Deleobuvir Glucuronide diffusion extracellular to periplasm
   Deleobuvir Glucuronide [extracellular space] <=> Deleobuvir Glucuronide [periplasm]

428. Glucuronate transport in via proton symport Deleobuvir Glucuronide, periplasmatic
   Deleobuvir Glucuronide [periplasm] + H+ [periplasm] => Deleobuvir Glucuronide [cytosol] + H+ [cytosol]

429. beta-glucuronidase reaction product export Deleobuvir, periplasmatic
   Deleobuvir [cytosol] => Deleobuvir [periplasm]

430. Deleobuvir diffusion extracellular to periplasm
   Deleobuvir [extracellular space] <=> Deleobuvir [periplasm]

431. Dimethylamine diffusion extracellular to periplasm
   Dimethylamine [extracellular space] <=> Dimethylamine [periplasm]

432. Dimethylamine transport via proton symport, reversible, periplasmatic
   Dimethylamine [periplasm] + H+ [periplasm] <=> Dimethylamine [cytosol] + H+ [cytosol]

433. Dimethyl sulfoxide diffusion extracellular to periplasm
   Dimethyl sulfoxide [extracellular space] <=> Dimethyl sulfoxide [periplasm]

434. Dimethyl sulfide diffusion extracellular to periplasm
   Dimethyl sulfide [extracellular space] <=> Dimethyl sulfide [periplasm]

435. beta-glucuronidase reaction product export 5-O-Desmethyl Donepezil, periplasmatic
   5-O-Desmethyl Donepezil [cytosol] => 5-O-Desmethyl Donepezil [periplasm]

436. 5-O-Desmethyl Donepezil diffusion extracellular to periplasm
   5-O-Desmethyl Donepezil [extracellular space] <=> 5-O-Desmethyl Donepezil [periplasm]

437. beta-glucuronidase reaction product export 6-O-Desmethyldonepezil, periplasmatic
   6-O-Desmethyldonepezil [cytosol] => 6-O-Desmethyldonepezil [periplasm]

438. 6-O-Desmethyldonepezil diffusion extracellular to periplasm
   6-O-Desmethyldonepezil [extracellular space] <=> 6-O-Desmethyldonepezil [periplasm]

439. Donepezil Metabolite M11 diffusion extracellular to periplasm
   Donepezil Metabolite M11 [extracellular space] <=> Donepezil Metabolite M11 [periplasm]

440. Glucuronate transport in via proton symport Donepezil Metabolite M11, periplasmatic
   Donepezil Metabolite M11 [periplasm] + H+ [periplasm] => Donepezil Metabolite M11 [cytosol] + H+ [cytosol]

441. Donepezil Metabolite M12 diffusion extracellular to periplasm
   Donepezil Metabolite M12 [extracellular space] <=> Donepezil Metabolite M12 [periplasm]

442. Glucuronate transport in via proton symport Donepezil Metabolite M12, periplasmatic
   Donepezil Metabolite M12 [periplasm] + H+ [periplasm] => Donepezil Metabolite M12 [cytosol] + H+ [cytosol]

443. Donepezil Metabolite M13 diffusion extracellular to periplasm
   Donepezil Metabolite M13 [extracellular space] <=> Donepezil Metabolite M13 [periplasm]

444. Glucuronate transport in via proton symport Donepezil Metabolite M13, periplasmatic
   Donepezil Metabolite M13 [periplasm] + H+ [periplasm] => Donepezil Metabolite M13 [cytosol] + H+ [cytosol]

445. Donepezil Metabolite M14 diffusion extracellular to periplasm
   Donepezil Metabolite M14 [extracellular space] <=> Donepezil Metabolite M14 [periplasm]

446. Glucuronate transport in via proton symport Donepezil Metabolite M14, periplasmatic
   Donepezil Metabolite M14 [periplasm] + H+ [periplasm] => Donepezil Metabolite M14 [cytosol] + H+ [cytosol]

447. beta-glucuronidase reaction product export Donepezil Metabolite M9, periplasmatic
   Donepezil Metabolite M9 [cytosol] => Donepezil Metabolite M9 [periplasm]

448. Donepezil Metabolite M9 diffusion extracellular to periplasm
   Donepezil Metabolite M9 [extracellular space] <=> Donepezil Metabolite M9 [periplasm]

449. Etravarine Dihydroxylated Glucuronide diffusion extracellular to periplasm
   Etravarine Dihydroxylated Glucuronide [extracellular space] <=> Etravarine Dihydroxylated Glucuronide [periplasm]

450. Glucuronate transport in via proton symport Etravarine Dihydroxylated Glucuronide, periplasmatic
   Etravarine Dihydroxylated Glucuronide [periplasm] + H+ [periplasm] => Etravarine Dihydroxylated Glucuronide [cytosol] + H+ [cytosol]

451. beta-glucuronidase reaction product export Etravarine Dihydroxylated (M4  M5  M6), periplasmatic
   Etravarine Dihydroxylated (M4, M5, M6) [cytosol] => Etravarine Dihydroxylated (M4, M5, M6) [periplasm]

452. Etravarine Dihydroxylated (M4, M5, M6) diffusion extracellular to periplasm
   Etravarine Dihydroxylated (M4, M5, M6) [extracellular space] <=> Etravarine Dihydroxylated (M4, M5, M6) [periplasm]

453. Dihydroxyvoriconazole Glucuronide diffusion extracellular to periplasm
   Dihydroxyvoriconazole Glucuronide [extracellular space] <=> Dihydroxyvoriconazole Glucuronide [periplasm]

454. Glucuronate transport in via proton symport Dihydroxyvoriconazole Glucuronide, periplasmatic
   Dihydroxyvoriconazole Glucuronide [periplasm] + H+ [periplasm] => Dihydroxyvoriconazole Glucuronide [cytosol] + H+ [cytosol]

Subsystem: Transport, periplasmatic